cdm-no_metals_controlContext_Model (extrevaro/e-merlin): Aromatic Compounds Degradation, Nicotinic acid pathway
Organism: Pseudomonas putida KT2440
5 reactions and 5 genes.
The model file names no subsystems; reactions are grouped by the subsystem or pathway that their identifiers have in BiGG, VMH, KEGG or MetaCyc, so a group may be only a fragment of its pathway.

1. 6 hydroxynicotinic acid monooxygenase (6HNACMO), EC 1.14.13.114
   6-Hydroxynicotinate + 2 H+ + O2 + NADH -> CO2 + 2,5-Dihydroxypyridine + H2O + NAD+  (cytosol)
   Genes: PP_3944

2. 2 5 dihydroxypyridine dioxygenase (PYRDOX), EC 1.13.11.9
   2,5-Dihydroxypyridine + O2 -> H+ + N-Formyl maleamic acid  (cytosol)
   Genes: PP_3945

3. N Formyl maleate deformylase (NFMLDF), EC 3.5.1.106
   H2O + N-Formyl maleamic acid -> Formate + H+ + Maleamate  (cytosol)
   Genes: PP_3943

4. Pyrazinamidase (PYRZAM), EC 3.5.1.107
   H2O + Maleamate -> Maleate + Ammonium  (cytosol)
   Genes: PP_3941

5. Maleate cis trans isomerase (MALEI), EC 5.2.1.1
   Maleate <-> Fumarate  (cytosol)
   Genes: PP_3942